1_BLASTP (AuReMe/MeneVal): lipoprotein posttranslational modification
Organism: an organism or community that the file does not name
4 reactions and 4 genes.
The model file names no subsystems; reactions are grouped by the subsystem or pathway that their identifiers have in BiGG, VMH, KEGG or MetaCyc, so a group may be only a fragment of its pathway.

1. Prolipoprotein diacylglyceryl transferase (RXN0-20)
   a [prolipoprotein]-L-cysteine + an L-1-phosphatidyl-sn-glycerol -> H+ + a [prolipoprotein]-S-1,2-diacyl-sn-glyceryl-L-cysteine + sn-glycerol 1-phosphate  (cytosol)
   Genes: c3423

2. Lipoprotein signal peptidase (RXN-17362)
   a [prolipoprotein]-S-1,2-diacyl-sn-glyceryl-L-cysteine + H2O -> a lipoprotein signal peptide + an (S-diacyl-sn-glyceryl)-L-cysteinyl-[apolipoprotein]  (cytosol)
   Genes: c0031

3. Apolipoprotein N-acyltransferase (RXN-17363)
   an (S-diacyl-sn-glyceryl)-L-cysteinyl-[apolipoprotein] + a phosphoglyceride -> a 1-lyso-phospholipid + H+ + an N-acyl-(S-diacyl-sn-glyceryl)-L-cysteinyl-[lipoprotein]  (cytosol)
   Genes: c0742

4. RXN0-3201
   a lipoprotein signal peptide + H2O -> a peptide  (cytosol)
   Genes: c2170